One subsystem of L_rhamnosus_GG (BioSystemsUM/lab_models), a genome-scale metabolic model of an organism or community that the file does not name: 16 reactions and 4 genes.
The model file names no subsystems; reactions are grouped by the subsystem or pathway that their identifiers have in BiGG, VMH, KEGG or MetaCyc, so a group may be only a fragment of its pathway.

1. Thymidine + Adenine <=> Deoxyadenosine + Thymine
   Adenine + Thymidine <=> Deoxyadenosine + Thymine  (cytoplasm)
   Genes: LG01701 [LGG_01701] or LG01835 [LGG_01835]
   KEGG R02806

2. DATP:cytidine 5'-phosphotransferase, EC 2.7.1.48
   Cytidine + DATP => CMP + DADP + H+  (cytoplasm)
   Genes: LG00273 [LGG_00273]

3. DGTP:uridine 5'-phosphotransferase, EC 2.7.1.48
   DGTP + Uridine => DGDP + H+ + UMP  (cytoplasm)
   Genes: LG00273 [LGG_00273]

4. DATP:uridine 5'-phosphotransferase, EC 2.7.1.48
   DATP + Uridine => DADP + H+ + UMP  (cytoplasm)
   Genes: LG00273 [LGG_00273]

5. DCTP:cytidine 5'-phosphotransferase, EC 2.7.1.48
   Cytidine + DCTP => CMP + DCDP + H+  (cytoplasm)
   Genes: LG00273 [LGG_00273]

6. DGTP:cytidine 5'-phosphotransferase, EC 2.7.1.48
   Cytidine + DGTP => CMP + DGDP + H+  (cytoplasm)
   Genes: LG00273 [LGG_00273]

7. DCTP:uridine 5'-phosphotransferase, EC 2.7.1.48
   DCTP + Uridine => DCDP + H+ + UMP  (cytoplasm)
   Genes: LG00273 [LGG_00273]

8. DTTP:cytidine 5'-phosphotransferase, EC 2.7.1.48
   Cytidine + DTTP => CMP + DTDP + H+  (cytoplasm)
   Genes: LG00273 [LGG_00273]

9. DUTP:uridine 5'-phosphotransferase, EC 2.7.1.48
   DUTP + Uridine => DUDP + H+ + UMP  (cytoplasm)
   Genes: LG00273 [LGG_00273]

10. UTP:cytidine 5'-phosphotransferase, EC 2.7.1.48
   Cytidine + UTP => CMP + H+ + UDP  (cytoplasm)
   Genes: LG00273 [LGG_00273]

11. DUTP:cytidine 5'-phosphotransferase, EC 2.7.1.48
   Cytidine + DUTP => CMP + DUDP + H+  (cytoplasm)
   Genes: LG00273 [LGG_00273]

12. DTTP:uridine 5'-phosphotransferase, EC 2.7.1.48
   DTTP + Uridine => DTDP + H+ + UMP  (cytoplasm)
   Genes: LG00273 [LGG_00273]

13. UTP:uridine 5'-phosphotransferase, EC 2.7.1.48
   Uridine + UTP => H+ + UDP + UMP  (cytoplasm)
   Genes: LG00273 [LGG_00273]

14. ITP:cytidine 5'-phosphotransferase, EC 2.7.1.48
   Cytidine + ITP => CMP + H+ + IDP  (cytoplasm)
   Genes: LG00273 [LGG_00273]

15. Pyruvate kinase(5), EC 2.7.1.40
   H+ + IDP + Phosphoenolpyruvate => ITP + Pyruvate  (cytoplasm)
   Genes: LG00431 [LGG_00431]

16. Uridine kinase (ITP:Uridine), EC 2.7.1.48
   ITP + Uridine => H+ + IDP + UMP  (cytoplasm)
   Genes: LG00273 [LGG_00273]

Genes: LG00273, LG01701, LG01835, LG00431

Subsystem: Pyrimidine metabolism